Phenylalanine metabolism in an organism or community that the file does not name
Subsystem of Sporosarcina_sp_MAG_02_testmultiplegenomes (TheMEMOLab/SalmonMicrobialGenomeAtlas_SMGA), a genome-scale metabolic model of an organism or community that the file does not name. It holds 3 reactions and 9 genes.
The model file names no subsystems; reactions are grouped by the subsystem or pathway that their identifiers have in BiGG, VMH, KEGG or MetaCyc, so a group may be only a fragment of its pathway.

1. acetaldehyde NAD plus oxidoreductase CoA acetylating, EC 1.2.1.10
   Nicotinamide adenine dinucleotide + Coenzyme A + Acetaldehyde <-> H+ + Nicotinamide adenine dinucleotide - reduced + Acetyl-CoA  (cytosol)
   Genes: Sporosarcina_sp._MAG_02__testmultiplegenomes.RAST.CDS.1968 or Sporosarcina_sp._MAG_02__testmultiplegenomes.RAST.CDS.222

2. L Phenylalanine 2 oxoglutarate aminotransferase, EC 2.6.1.1, 2.6.1.5, 2.6.1.57
   2-Oxoglutarate + L-Phenylalanine <-> L-Glutamate + Phenylpyruvate  (cytosol)
   Genes: ((Sporosarcina_sp._MAG_02__testmultiplegenomes.RAST.CDS.2639 or Sporosarcina_sp._MAG_02__testmultiplegenomes.RAST.CDS.2494) and Sporosarcina_sp._MAG_02__testmultiplegenomes.RAST.CDS.2494) or (Sporosarcina_sp._MAG_02__testmultiplegenomes.RAST.CDS.1485 or Sporosarcina_sp._MAG_02__testmultiplegenomes.RAST.CDS.1786 or Sporosarcina_sp._MAG_02__testmultiplegenomes.RAST.CDS.211 or Sporosarcina_sp._MAG_02__testmultiplegenomes.RAST.CDS.1846)

3. S 3 hydroxyacyl CoA NAD plus oxidoreductase, EC 1.1.1.157, 1.1.1.35
   4 H+ + Nicotinamide adenine dinucleotide + (3S)-3-Hydroxyadipyl-CoA <-> Nicotinamide adenine dinucleotide - reduced + 3-Oxoadipyl-CoA  (cytosol)
   Genes: Sporosarcina_sp._MAG_02__testmultiplegenomes.RAST.CDS.1478